One subsystem of temp_beforeGIMME (diCenzo-Lab/011_2023_Soybean_FBA), a genome-scale metabolic model of an organism or community that the file does not name: 9 reactions and 14 genes.
The model file names no subsystems; reactions are grouped by the subsystem or pathway that their identifiers have in BiGG, VMH, KEGG or MetaCyc, so a group may be only a fragment of its pathway.

1. Bacteroid_AACOAT
   Bacteroid_acac + Bacteroid_atp + Bacteroid_coa -> Bacteroid_aacoa + Bacteroid_amp + Bacteroid_ppi  (cytosol)
   Genes: Bacteroid_bll4282 or Bacteroid_blr4674

2. Bacteroid_AACOAR
   Bacteroid_3hbcoa__R + Bacteroid_nadp <-> Bacteroid_aacoa + 2 Bacteroid_h + Bacteroid_nadph  (cytosol)
   Genes: Bacteroid_bll0225 or Bacteroid_blr3725

3. Bacteroid_3HBCD
   Bacteroid_3hbcoa__R <-> Bacteroid_b2coa + Bacteroid_h2o + Bacteroid_h  (cytosol)
   Genes: Bacteroid_blr7857

4. Bacteroid_MALH
   Bacteroid_mal__D <-> Bacteroid_h2o + Bacteroid_male  (cytosol)

5. Bacteroid_BDH
   Bacteroid_acac + Bacteroid_h + Bacteroid_nadh <-> Bacteroid_bhb + Bacteroid_nad  (cytosol)
   Genes: Bacteroid_blr1488 or Bacteroid_blr7029

6. Bacteroid_BUTALD
   Bacteroid_btal + Bacteroid_coa + Bacteroid_nad -> Bacteroid_btcoa + Bacteroid_h + Bacteroid_nadh  (cytosol)

7. Bacteroid_BUTOHDy
   Bacteroid_btal + Bacteroid_h + Bacteroid_nadph <-> Bacteroid_1btol + Bacteroid_nadp  (cytosol)
   Genes: Bacteroid_bll1384 or Bacteroid_bll2942 or Bacteroid_blr6532

8. Bacteroid_HC3E
   Bacteroid_3hbcoa + Bacteroid_h <-> Bacteroid_3hbcoa__R  (cytosol)
   Genes: Bacteroid_blr1160 or Bacteroid_blr2428

9. Bacteroid_ME1x_D
   Bacteroid_mal__D + Bacteroid_nad -> Bacteroid_co2 + Bacteroid_nadh + Bacteroid_pyr  (cytosol)
   Genes: Bacteroid_blr2916 or Bacteroid_blr6570

Subsystem: bja00650